One subsystem of filtered-Reactions.tbl (DriesClose/Validation-PaRMMoSaHN), a genome-scale metabolic model of an organism or community that the file does not name: 3 reactions and 2 genes.

1. Maltose alpha-D-glucosylmutase, EC 5.4.99.16
   Maltose ⇌ TRHL  (cytosol)
   Genes: KMAKEL_03100 or KMAKEL_13490
   KEGG R01557, R06218; MetaNetX MNXR101757

2. Maltose alpha-D-glucosylmutase, EC 5.4.99.16
   alpha-Maltose ⇌ TRHL  (cytosol)
   Genes: KMAKEL_03100 or KMAKEL_13490

3. Maltose alpha-D-glucosylmutase, EC 5.4.99.16
   beta-Maltose ⇌ TRHL  (cytosol)
   Genes: KMAKEL_03100 or KMAKEL_13490

Subsystem: trehalose biosynthesis IV